KBase model GCF_000014205.1, a genome-scale metabolic model of Streptococcus sanguinis SK36: subsystems with one or two reactions
The model file names no subsystems; reactions are grouped by the subsystem or pathway that their identifiers have in BiGG, VMH, KEGG or MetaCyc, so a group may be only a fragment of its pathway.

Biosynthesis of siderophore group nonribosomal peptides
- H2O + Isochorismate -> Pyruvate + 2,3-Dihydroxy-2,3-dihydrobenzoate in the cytosol. Isochorismate pyruvate-hydrolase (EC 3.3.2.1), encoded by SSA_0580.

S-adenosyl-L-methionine cycle I
- S-Ribosylhomocysteine -> Homocysteine + 4-5-dihydroxy-2-3-pentanedione in the cytosol. S-ribosylhomocysteine lyase (EC 4.4.1.21), encoded by SSA_1853.

(aminomethyl)phosphonate degradation
- H2O + PPi -> 2 Phosphate + H+ in the cytosol. diphosphate phosphohydrolase (EC 3.6.1.1), encoded by SSA_1748.

Cysteine Metabolism
- H2S2O3 + O-Acetyl-L-serine + trdrd -> Acetate + H+ + Sulfite + L-Cysteine + trdox in the cytosol. O3-acetyl-L-serine:thiosulfate 2-amino-2-carboxyethyltransferase (reducing, L-cysteine-forming) (EC 2.5.1.47, 2.5.1.49), encoded by SSA_1839.

Taurine and hypotaurine metabolism
- ATP + Acetate <-> ADP + Acetylphosphate in the cytosol. ATP:acetate phosphotransferase (EC 2.7.2.1, 2.7.2.15), encoded by SSA_0192.
- Phosphate + Acetyl-CoA <-> CoA + Acetylphosphate in the cytosol. acetyl-CoA:phosphate acetyltransferase (EC 2.3.1.8), encoded by SSA_1207.

Transport, Vacuolar
- H2O [cytosol] -> H2O [extracellular space]. H2Ot5, no gene assigned.

Inositol phosphate metabolism
- H2O + Inositol 1-phosphate -> Phosphate + L-Inositol in the cytosol. 1D-myo-Inositol 1-phosphate phosphohydrolase (EC 3.1.3.25), encoded by SSA_0939.
- H2O + Inositol 4-phosphate -> Phosphate + L-Inositol in the cytosol. 1D-myo-Inositol 4-phosphate phosphohydrolase (EC 3.1.3.25), encoded by SSA_0939.

Purine and Pyrimidine Biosynthesis
- S-Dihydroorotate + Menaquinone 8 -> Orotate + Menaquinol 8 in the cytosol. dihydroorotic acid (menaquinone-8) (EC 1.3.3.1), encoded by SSA_1242 and SSA_0373 and SSA_1243.

Fructose and mannose metabolism
- ATP + D-fructose-1-phosphate <-> ADP + H+ + D-fructose-1,6-bisphosphate in the cytosol. ATP:D-fructose-1-phosphate 6-phosphotransferase (EC 2.7.1.56), encoded by SSA_1697 and SSA_1081.
- D-fructose-1-phosphate <-> Glycerone-phosphate + D-Glyceraldehyde in the cytosol. D-Fructose 1-phosphate D-glyceraldehyde-3-phosphate-lyase (EC 4.1.2.13), encoded by SSA_1992.

Phenylalanine metabolism
- NAD + CoA + Acetaldehyde <-> NADH + Acetyl-CoA + H+ in the cytosol. acetaldehyde:NAD+ oxidoreductase (CoA-acetylating) (EC 1.2.1.10), encoded by SSA_0068 and SSA_0523.
- 2-Oxoglutarate + L-Phenylalanine <-> L-Glutamate + Phenylpyruvate in the cytosol. L-Phenylalanine:2-oxoglutarate aminotransferase (EC 2.6.1.1, 2.6.1.5, 2.6.1.57), encoded by SSA_0023 or SSA_1449.

Oxidative Phosphorylation
- L-Lactate + Ubiquinone-8 -> Pyruvate + Ubiquinol-8 in the cytosol. lactate oxidation (EC 1.1.2.3), encoded by SSA_1221.
- L-Lactate + Menaquinone 8 -> Pyruvate + Menaquinol 8 in the cytosol. L-Lactate dehydrogenase (menaquinone) (EC 1.1.2.3), encoded by SSA_1221.

glycerol degradation I
- Glycerol [cytosol] <-> Glycerol [extracellular space]. glycerol transport in/out via diffusion reversible, encoded by SSA_0540 and SSA_1828.

Teichoic acid biosynthesis
- Isopentenyldiphosphate + all-trans-Hexaprenyl diphosphate -> PPi + H+ + all-trans-Heptaprenyl diphosphate in the cytosol. trans-hexaprenyltranstransferase (EC 2.5.1.-, 2.5.1.30), encoded by SSA_0497.

superpathway of phospholipid biosynthesis I (bacteria)
- Glycerol-3-phosphate + strcoa -> CoA + 1-octadecanoyl-sn-glycerol 3-phosphate in the cytosol. acyl-CoA:sn-glycerol-3-phosphate 1-O-acyltransferase (EC 2.3.1.15), encoded by SSA_1233 and SSA_0026.

Carbon fixation in photosynthetic organisms
- Sedoheptulose 1,7-bisphosphate <-> Glycerone-phosphate + D-Erythrose4-phosphate in the cytosol. Sedoheptulose 1,7-bisphosphate D-glyceraldehyde-3-phosphate-lyase (EC 4.1.2.-, 4.1.2.13), encoded by SSA_1992.
- D-fructose-6-phosphate + Glyceraldehyde3-phosphate <-> D-Xylulose5-phosphate + D-Erythrose4-phosphate in the cytosol. D-Fructose 6-phosphate:D-glyceraldehyde-3-phosphate glycolaldehyde transferase (EC 2.2.1.1), encoded by SSA_2075.

Peptidoglycan Metabolism
- ATP + NH3 + Undecaprenyl-diphospho-N-acetylmuramoyl-(N-acetylglucosamine)-L-alanyl-D-glutamyl-L-lysyl-D-alanyl-D-alanine -> ADP + Phosphate + H+ + Undecaprenyl-diphospho-N-acetylmuramoyl-(N-acetylglucosamine)-L-alanyl-D-glutaminyl-L-lysyl-D-alanyl-D-alanine in the cytosol. Undecaprenyl-diphospho-N-acetylmuramoyl-(N-acetylglucosamine)- (EC 6.3.1.2), encoded by SSA_0307.

Synthesis and degradation of ketone bodies
- H2O + Acetyl-CoA + Acetoacetyl-CoA -> CoA + H+ + HMG-CoA in the cytosol. acetyl-CoA:acetoacetyl-CoA C-acetyltransferase (thioester-hydrolysing, carboxymethyl-forming) (EC 2.3.3.10, 4.1.3.5), encoded by SSA_0338.

Butanoate metabolism
- NAD + BDOH <-> NADH + H+ + ACTN in the cytosol. (R,R)-Butane-2,3-diol:NAD+ oxidoreductase (EC 1.1.1.4), encoded by SSA_0572.

Lipoic acid metabolism
- ATP + Lipoate <-> PPi + Lipoyl-AMP in the cytosol. ATP:lipoate adenylyltransferase (EC 2.7.7.63), encoded by SSA_1173.

superoxide radicals degradation
- 2 H+ + 2 O2- -> O2 + H2O2 in the cytosol. Superoxide:superoxide oxidoreductase (EC 1.15.1.1), encoded by SSA_0721.

Ascorbate and aldarate metabolism
- H2O + L-Ascorbate 6-phosphate -> 3-keto-L-gulonate-6-phosphate in the cytosol. L-ascorbate 6-phosphate lactonase (EC 3.1.1.-), encoded by SSA_2076.

superpathway of chorismate metabolism
- H2O + GTP -> Formate + H+ + 7,8-Dihydroneopterin 3'-triphosphate in the cytosol. GTP 7,8-8,9-dihydrolase (EC 3.5.4.16), encoded by SSA_0199.
- 1-4-Dihydroxy-2-naphthoate + Farnesylfarnesylgeraniol -> CO2 + PPi + 2-Demethylmenaquinol 8 in the cytosol. 1,4-dihydroxy-2-naphthoate octaprenyltransferase (EC 2.5.1.74), no gene assigned.

Lysine degradation
- 2-Oxo-6-aminocaproate -> H2O + H+ + delta1-Piperideine-2-carboxylate in the cytosol. 6-Amino-2-oxohexanoate cyclation, no gene assigned.
- NADH + H+ + Crotonyl-CoA -> NAD + Butyryl-CoA in the cytosol. Butanoyl-CoA:(acceptor) 2,3-oxidoreductase (EC 1.3.1.44, 1.3.8.1), encoded by SSA_1928.

Nitrogen metabolism
- H+ + H2CO3 <-> H2O + CO2 in the cytosol. carbonate hydro-lyase (carbon-dioxide-forming) (EC 4.2.1.1), encoded by SSA_2154.

rubber biosynthesis
- Isopentenyldiphosphate + Farnesyldiphosphate -> PPi + H+ + trans,trans,cis-Geranylgeranyl diphosphate in the cytosol. Farnesyl diphosphate:Isopentenyl diphosphate farnesyl cistransferase (EC 2.5.1.-), encoded by SSA_2073.

Lipids
- NADH + H+ + (2E)-Hexadecenoyl-CoA -> NAD + Palmitoyl-CoA in the cytosol. acyl-CoA dehydrogenase (hexadecanoyl-CoA), encoded by SSA_1928.

glycerol degradation V
- Phosphoenolpyruvate + Glycerone <-> Pyruvate + Glycerone-phosphate in the cytosol. Phosphoenolpyruvate:glycerone phosphotransferase (EC 2.7.1.121), encoded by SSA_0051 or SSA_0051 or SSA_0050 or SSA_0049.

heterolactic fermentation
- NAD + 6-Phospho-D-gluconate <-> NADH + CO2 + D-Ribulose5-phosphate in the cytosol. rxn11040 (EC 1.1.1.343, 1.1.1.44), encoded by SSA_1811.

ATP biosynthesis
- ADP [cytosol] + Phosphate [cytosol] + 4 H+ [extracellular space] <-> H2O [cytosol] + ATP [cytosol] + 3 H+ [cytosol]. F(1)-ATPase (EC 3.6.3.14, 7.1.2.2), encoded by SSA_0786 and SSA_0785 and SSA_0787 and SSA_0788 and SSA_0789.

Carbohydrates and related molecules
- H2O + Salicin-6P -> D-glucose-6-phosphate + Saligenin in the cytosol. 6-phospho-beta-glucosidase, encoded by SSA_0383 and SSA_0395 and SSA_1149.

adenosylcobalamin biosynthesis II (aerobic)
- S-Adenosyl-L-methionine + UroporphyrinogenIII <-> S-Adenosyl-homocysteine + H+ + Precorrin 1 in the cytosol. S-adenosyl-L-methionine:uroporphyrinogen-III C-methyltransferase (EC 2.1.1.107), encoded by SSA_0474.
- S-Adenosyl-L-methionine + Precorrin 1 <-> S-Adenosyl-homocysteine + Precorrin 2 in the cytosol. S-adenosyl-L-methionine:precorrin-1 C-methyltransferase (EC 2.1.1.107), encoded by SSA_0474.

D-Alanine metabolism
- L-Alanine <-> D-Alanine in the cytosol. alanine racemase (EC 5.1.1.1), encoded by SSA_0548.
- ATP + 2 D-Alanine -> ADP + Phosphate + H+ + Ala-Ala in the cytosol. D-AlanineD-Alanine ligase (ADP-forming) (EC 6.3.2.4), no gene assigned.

acetoin degradation
- NAD + CoA + ACTN <-> NADH + Acetyl-CoA + H+ + Acetaldehyde in the cytosol. acetyl-CoA:acetoin O-acetyltransferase (EC 2.3.1.190), encoded by SSA_1178 and SSA_1176 and SSA_1175 and SSA_1174.

ophiobolin F biosynthesis
- Isopentenyldiphosphate + Geranylgeranyl diphosphate -> PPi + H+ + pendp in the cytosol. geranylgeranyl-diphosphate:isopentenyl-diphosphate transtransferase (EC 2.5.1.81), encoded by SSA_0497.

enterobacterial common antigen biosynthesis
- UDP-N-acetylglucosamine + Undecaprenylphosphate <-> UMP + Undecaprenyl diphospho N-acetyl-glucosamine in the cytosol. UDP-N-acetyl-D-glucosamine:undecaprenyl-phosphate N-acetyl-D-glucosamine phosphotransferase (EC 2.7.8.33), encoded by SSA_1957.

Quinone Biosynthesis
- Isopentenyldiphosphate + pendp -> PPi + H+ + all-trans-Hexaprenyl diphosphate in the cytosol. PPTT (EC 2.5.1.-, 2.5.1.33), encoded by SSA_0497.

L-methionine salvage from L-homocysteine
- Homocysteine + S-Methyl-L-methionine <-> 2 L-Methionine + H+ in the cytosol. S-methylmethionine homocysteine transmethylase (EC 2.1.1.10), encoded by SSA_1096.

pyruvate fermentation to hexanol (engineered)
- NADH + H+ + (2E)-Hexenoyl-CoA -> NAD + Hexanoyl-CoA in the cytosol. trans-2-hexenoyl-CoA  reductase (NAD+) (EC 1.3.1.44), encoded by SSA_1928.

Methionine and cysteine metabolism
- Succinate + H+ + Cystathionine <-> L-Cysteine + O-Succinyl-L-homoserine in the cytosol. O-Succinyl-L-homoserine succinate-lyase (adding cysteine) (EC 2.5.1.48), encoded by SSA_1737.

Channel-type facilitator
- H+ [extracellular space] + K+ [cytosol] <-> H+ [cytosol] + K+ [extracellular space]. potassium transport out via proton antiport (EC 2.A.37.-.-), encoded by (SSA_1776 and SSA_1307) or (SSA_1775 and SSA_1306).

Nucleotide Metabolism
- AMP + Triphosphate <-> ADP + PPi in the cytosol. adenylate kinase (Inorganic triphosphate), encoded by SSA_0128.

superpathway of histidine, purine, and pyrimidine biosynthesis
- S-Dihydroorotate + Ubiquinone-8 -> Orotate + Ubiquinol-8 in the cytosol. (S)-dihydroorotate:quinone oxidoreductase (EC 1.3.3.1, 1.3.5.2), encoded by SSA_1242 and SSA_0373 and SSA_1243.

sedoheptulose bisphosphate bypass
- ATP + Sedoheptulose7-phosphate <-> ADP + H+ + Sedoheptulose 1,7-bisphosphate in the cytosol. ATP:Sedoheptulose 7-phosphate 1-phosphotransferase (EC 2.7.1.11), encoded by SSA_0847.

pentose phosphate pathway (oxidative branch) I
- NADP + D-glucose-6-phosphate <-> NADPH + H+ + 6-phospho-D-glucono-1-5-lactone in the cytosol. D-glucose-6-phosphate:NADP+ 1-oxidoreductase (EC 1.1.1.363, 1.1.1.49), encoded by SSA_1555.

Transport, periplasmatic
- Phosphoenolpyruvate [cytosol] + CELB [extracellular space] <-> Pyruvate [cytosol] + cellobiose 6-phoshate [cytosol]. cellobiose transport via PEP:Pyr PTS, encoded by (SSA_0282 and SSA_0284 and SSA_1146 and SSA_0269 and SSA_1148 and SSA_0270) or (SSA_0283 and SSA_0268 and SSA_1147).

Benzoate degradation
- 2-Hydroxymuconate -> 4-Oxalocrotonate in the cytosol. 4-oxalocrotonate tautomerase (EC 5.3.2.-, 5.3.2.6), encoded by SSA_1150.

Citric Acid Cycle
- Fumarate + 2-Demethylmenaquinol 8 -> Succinate + 2-Demethylmenaquinone 8 in the cytosol. fumarate reductase (EC 1.3.99.1), no gene assigned.

L-lysine biosynthesis I
- Pyruvate + L-Aspartate4-semialdehyde -> 2 H2O + H+ + Dihydrodipicolinate in the cytosol. L-Aspartate-4-semialdehyde hydro-lyase (adding pyruvate and cyclizing) (EC 4.2.1.52), no gene assigned.

L-leucine degradation I
- NAD + CoA + 4MOP -> NADH + CO2 + Isovaleryl-CoA in the cytosol. 4-methyl-2-oxopentanoate:NAD+ oxidoreductase (CoA-mehtylpropanoylating) (EC 1.2.1.25), no gene assigned.

Valine, leucine, and isoleucine metabolism
- NAD + 2-Isopropylmalate -> NADH + CO2 + 4MOP in the cytosol. 3-isopropylmalate dehydrogenase, no gene assigned.

Transport, extracellular
- Ca2+ [extracellular space] + H+ [cytosol] -> Ca2+ [cytosol] + H+ [extracellular space]. calcium transport in/out via proton antiporter (EC 2.A.19.-.-), no gene assigned.

poly(ribitol phosphate) wall teichoic acid biosynthesis I (B. subtilis)
- UDP-N-acetyl-D-mannosamine + Undecaprenyl diphospho N-acetyl-glucosamine -> UDP + N-Acetyl-beta-D-mannosaminyl-1,4-N-acetyl-D- glucosaminyldiphosphoundecaprenol in the cytosol. UDP-N-acetyl-D-mannosamine:N-acetyl-beta-D-glucosaminyldiphosphoundecaprenol beta-1,4-N-acetylmannosaminyltransferase (EC 2.4.1.187), no gene assigned.

L-isoleucine degradation I
- NAD + CoA + 3MOP -> NADH + CO2 + 2-Methylbutyryl-CoA in the cytosol. (S)-3-methyl-2-oxopentanoate:NAD+ 2-oxidoreductase (CoA-methylbutanoylating) (EC 1.2.1.-, 1.2.1.25), no gene assigned.

beta-Alanine metabolism
- L-Aspartate + H+ -> CO2 + beta-Alanine in the cytosol. L-aspartate 1-carboxy-lyase (beta-alanine-forming) (EC 4.1.1.11, 4.1.1.15), no gene assigned.
- ATP + beta-Alanine + Pantoate -> PPi + AMP + 2 H+ + PAN in the cytosol. (R)-Pantoate:beta-alanine ligase (AMP-forming) (EC 6.3.2.1), no gene assigned.

Fatty acid synthesis
- 16 NADPH + 15 H+ + Acetoacetyl-ACP + 7 Malonyl-acyl-carrierprotein- -> 8 H2O + 16 NADP + 7 CO2 + 7 ACP + Octadecanoyl-ACP in the cytosol. Fatty acid biosynthesis (n-C18:0), no gene assigned.